A KEGG organism pathway
Organism: Legionella longbeachae (Prokaryotes > Bacteria > other Gammaproteobacteria > Legionella) (part 2 of 2)
Projected from a reference pathway through KEGG orthologs, so not all of it need apply to this organism.

[Further reactions]
  Pyruvate <=> Acetyl-CoA. Pyruvate + CoA + NAD+ <=> Acetyl-CoA + CO2 + NADH + H+ (R00209, EC 1.2.1.104). Catalysed by pyruvate dehydrogenase E1 component: aceE (LLO_1761); dihydrolipoyl dehydrogenase: lpd; pyruvate dehydrogenase E2 component (dihydrolipoyllysine-residue acetyltransferase): aceF (LLO_1760).
  Pyruvate <=> Acetyl-CoA. 2 Reduced ferredoxin + Acetyl-CoA + CO2 + 2 H+ <=> 2 Oxidized ferredoxin + Pyruvate + CoA (R01196, EC 1.2.7.11). Catalysed by 2-oxoglutarate/2-oxoacid ferredoxin oxidoreductase subunit alpha: LLO_1949; 2-oxoglutarate/2-oxoacid ferredoxin oxidoreductase subunit beta: LLO_1948.
  4-Coumarate <=> 4-Hydroxystyrene. 4-Coumarate <=> 4-Hydroxystyrene + CO2 (R02952, EC 4.1.1.102). Catalysed by flavin prenyltransferase: ubiX.
  L-Tyrosine <=> 3-(4-Hydroxyphenyl)pyruvate. L-Tyrosine + 2-Oxoglutarate <=> 3-(4-Hydroxyphenyl)pyruvate + L-Glutamate (R00734, EC 2.6.1.1, 2.6.1.9). Catalysed by aspartate aminotransferase: aspB, LLO_3348; histidinol-phosphate aminotransferase: hisC, hisC-2.
  L-Tyrosine <=> Tyramine. L-Tyrosine <=> Tyramine + CO2 (R00736, EC 4.1.1.25). Catalysed by tyrosine decarboxylase / aspartate 1-decarboxylase: LLO_2358.
  Dimethylallyl diphosphate <=> tRNA containing 6-isopentenyladenosine. Dimethylallyl diphosphate + tRNA adenine <=> Diphosphate + tRNA containing 6-isopentenyladenosine (R01122, EC 2.5.1.75). Catalysed by tRNA dimethylallyltransferase: miaA (LLO_0356).
  Menaquinone <=> Menaquinol. Menaquinone + H+ + NADH <=> Menaquinol + NAD+ (R02964, EC 1.6.5.2). Catalysed by NAD(P)H dehydrogenase (quinone): wrbA (LLO_2566).
  Phylloquinol <=> Phylloquinone. Phylloquinone + NADH + H+ <=> Phylloquinol + NAD+ (R03816, EC 1.6.5.2). Catalysed by NAD(P)H dehydrogenase (quinone): wrbA.
  L-Valine <=> 3-Methyl-2-oxobutanoic acid. L-Valine + H2O + NAD+ <=> 3-Methyl-2-oxobutanoic acid + Ammonia + NADH + H+ (R01434, EC 1.4.1.9). Catalysed by leucine dehydrogenase: LLO_0604.
  L-Isoleucine <=> (S)-3-Methyl-2-oxopentanoic acid. L-Isoleucine + NAD+ + H2O <=> (S)-3-Methyl-2-oxopentanoic acid + Ammonia + NADH + H+ (R02196, EC 1.4.1.9). Catalysed by leucine dehydrogenase: LLO_0604.
  2-Oxoglutarate <=> Succinyl-CoA. 2 Reduced ferredoxin + Succinyl-CoA + CO2 + 2 H+ <=> 2 Oxidized ferredoxin + 2-Oxoglutarate + CoA (R01197, EC 1.2.7.11, 1.2.7.3). Catalysed by 2-oxoglutarate/2-oxoacid ferredoxin oxidoreductase subunit alpha: LLO_1949; 2-oxoglutarate/2-oxoacid ferredoxin oxidoreductase subunit beta: LLO_1948.
  2-Oxoglutarate <=> Succinyl-CoA. 2-Oxoglutarate + CoA + NAD+ <=> Succinyl-CoA + CO2 + NADH + H+ (R08549, EC 1.2.1.105). Catalysed by 2-oxoglutarate dehydrogenase E1 component: sucA (LLO_0397); dihydrolipoyl dehydrogenase: lpd; 2-oxoglutarate dehydrogenase E2 component (dihydrolipoamide succinyltransferase): sucB (LLO_0398).
  L-Glutamate <=> L-Glutamyl 5-phosphate. ATP + L-Glutamate <=> ADP + L-Glutamyl 5-phosphate (R00239, EC 2.7.2.11). Catalysed by glutamate 5-kinase: proB (LLO_3193).
  Uroporphyrinogen I <=> Coproporphyrinogen I. Uroporphyrinogen I <=> Coproporphyrinogen I + 4 CO2 (R04972, EC 4.1.1.37). Catalysed by uroporphyrinogen decarboxylase: hemE.
  Heme <=> Heme O. Heme + H2O + trans,trans-Farnesyl diphosphate <=> Heme O + Diphosphate (R07411, EC 2.5.1.141). Catalysed by heme o synthase: LLO_2813.
  Heme O <=> Heme A. Heme O + H2O + 2 Acceptor <=> Heme A + 2 Reduced acceptor (R07412, EC 1.17.99.9). Catalysed by heme a synthase: LLO_2814.
  3-Phospho-D-glycerate <=> 3-Phospho-D-glyceroyl phosphate. ATP + 3-Phospho-D-glycerate <=> ADP + 3-Phospho-D-glyceroyl phosphate (R01512, EC 2.7.2.3). Catalysed by phosphoglycerate kinase: pgk (LLO_3263).
  3-Phospho-D-glycerate <=> 3-Phosphonooxypyruvate. 3-Phospho-D-glycerate + NAD+ <=> 3-Phosphonooxypyruvate + NADH + H+ (R01513, EC 1.1.1.95). Catalysed by D-3-phosphoglycerate dehydrogenase / 2-oxoglutarate reductase: LLO_0726.
  L-Serine <=> Pyruvate. L-Serine <=> Pyruvate + Ammonia (R00220, EC 4.3.1.17). Catalysed by L-serine dehydratase: sdhL (LLO_2065).
  L-Serine <=> O-Phospho-L-serine. O-Phospho-L-serine + H2O <=> L-Serine + Orthophosphate (R00582, EC 3.1.3.3). Catalysed by phosphoserine phosphatase: LLO_0727.
  O-Phospho-L-serine <=> 3-Phosphonooxypyruvate. O-Phospho-L-serine + 2-Oxoglutarate <=> 3-Phosphonooxypyruvate + L-Glutamate (R04173, EC 2.6.1.52). Catalysed by phosphoserine aminotransferase: serC (LLO_1801).
  L-Cystathionine <=> L-Homocysteine. L-Cystathionine + H2O <=> L-Homocysteine + Ammonia + Pyruvate (R01286, EC 4.4.1.13). Catalysed by cysteine-S-conjugate beta-lyase: metB (LLO_0841).
  2-Phospho-D-glycerate <=> Phosphoenolpyruvate. 2-Phospho-D-glycerate <=> Phosphoenolpyruvate + H2O (R00658, EC 4.2.1.11). Catalysed by enolase 1/2/3: eno (LLO_2520).
  2-Phospho-D-glycerate <=> 3-Phospho-D-glycerate (R01518, EC 5.4.2.12). Catalysed by 2,3-bisphosphoglycerate-independent phosphoglycerate mutase: gpmI (LLO_2692).
  Ammonia <=> L-Glutamine. L-Glutamine + H2O <=> L-Glutamate + Ammonia (R00256, EC 3.5.1.2, 6.3.5.5). Catalysed by glutaminase: LLO_3142; carbamoyl-phosphate synthase large subunit: carB; carbamoyl-phosphate synthase small subunit: carA; phosphoribosylformylglycinamidine synthase subunit PurQ / glutaminase: purQ (LLO_3276).
  L-Proline <=> (S)-1-Pyrroline-5-carboxylate. L-Proline + NAD+ <=> (S)-1-Pyrroline-5-carboxylate + NADH + H+ (R01248, EC 1.5.1.2). Catalysed by pyrroline-5-carboxylate reductase: LLO_0883.
  L-Proline <=> (S)-1-Pyrroline-5-carboxylate. L-Proline + NADP+ <=> (S)-1-Pyrroline-5-carboxylate + NADPH + H+ (R01251, EC 1.5.1.2). Catalysed by pyrroline-5-carboxylate reductase: LLO_0883.
  L-Proline <=> (S)-1-Pyrroline-5-carboxylate. L-Proline + Quinone <=> (S)-1-Pyrroline-5-carboxylate + Hydroquinone (R01253, EC 1.5.5.2). Catalysed by RHH-type transcriptional regulator, proline utilization regulon repressor / proline dehydrogenase / delta 1-pyrroline-5-carboxylate dehydrogenase: putA (LLO_1700).
  ATP + Glycerol <=> ADP + sn-Glycerol 3-phosphate (R00847, EC 2.7.1.30). Catalysed by glycerol kinase: glpK (LLO_1500).
  Links D-Glyceraldehyde and D-Glycerate. D-Glyceraldehyde + NAD+ + H2O <=> D-Glycerate + NADH + H+ (R01752, EC 1.2.1.3). Catalysed by aldehyde dehydrogenase (NAD+): ywdH.
  CDP-diacylglycerol <=> Phosphatidylserine. CDP-diacylglycerol + L-Serine <=> CMP + Phosphatidylserine (R01800, EC 2.7.8.8). Catalysed by CDP-diacylglycerol---serine O-phosphatidyltransferase: pssA (LLO_2713).
  Phosphatidylserine <=> Phosphatidylethanolamine. Phosphatidylserine <=> Phosphatidylethanolamine + CO2 (R02055, EC 4.1.1.65). Catalysed by phosphatidylserine decarboxylase: psd (LLO_3404).
  Phosphatidate <=> CDP-diacylglycerol. CTP + Phosphatidate <=> Diphosphate + CDP-diacylglycerol (R01799, EC 2.7.7.41). Catalysed by phosphatidate cytidylyltransferase: cdsA (LLO_2690).
  CDP-diacylglycerol <=> Phosphatidylcholine. CDP-diacylglycerol + Choline <=> CMP + Phosphatidylcholine (R05794, EC 2.7.8.24). Catalysed by phosphatidylcholine synthase: lidK (LLO_1806).
  Phosphatidate <=> 1-Acyl-sn-glycerol 3-phosphate. Phosphatidate + CoA <=> 1-Acyl-sn-glycerol 3-phosphate + Acyl-CoA (R02241, EC 2.3.1.51). Catalysed by 1-acyl-sn-glycerol-3-phosphate acyltransferase: plsC (LLO_0414).
  1,2-Diacyl-sn-glycerol <=> Phosphatidate. ATP + 1,2-Diacyl-sn-glycerol <=> ADP + Phosphatidate (R02240, EC 2.7.1.107). Catalysed by diacylglycerol kinase (ATP): dgkA (LLO_3044).
  Phosphatidylethanolamine <=> Phosphatidyl-N-methylethanolamine. S-Adenosyl-L-methionine + Phosphatidylethanolamine <=> S-Adenosyl-L-homocysteine + Phosphatidyl-N-methylethanolamine (R02056, EC 2.1.1.17). Catalysed by phosphatidylethanolamine/phosphatidyl-N-methylethanolamine N-methyltransferase: LLO_3400.
  Phosphatidyl-N-methylethanolamine <=> Phosphatidyl-N-dimethylethanolamine. S-Adenosyl-L-methionine + Phosphatidyl-N-methylethanolamine <=> S-Adenosyl-L-homocysteine + Phosphatidyl-N-dimethylethanolamine (R03424, EC 2.1.1.71). Catalysed by phosphatidylethanolamine/phosphatidyl-N-methylethanolamine N-methyltransferase: LLO_3400.
  Phosphatidyl-N-dimethylethanolamine <=> Phosphatidylcholine. S-Adenosyl-L-methionine + Phosphatidyl-N-dimethylethanolamine <=> S-Adenosyl-L-homocysteine + Phosphatidylcholine (R01320, EC 2.1.1.71). Catalysed by phosphatidylethanolamine/phosphatidyl-N-methylethanolamine N-methyltransferase: LLO_3400.
  ADP <=> ATP. ATP + NDP <=> ADP + Nucleoside triphosphate (R00331, EC 2.7.4.6). Catalysed by nucleoside-diphosphate kinase: ndk (LLO_1528).
  L-Glutamate 5-semialdehyde <=> L-Glutamyl 5-phosphate. L-Glutamate 5-semialdehyde + Orthophosphate + NADP+ <=> L-Glutamyl 5-phosphate + NADPH + H+ (R03313, EC 1.2.1.41). Catalysed by glutamate-5-semialdehyde dehydrogenase: proA (LLO_3194).
  sn-Glycerol 3-phosphate <=> Glycerone phosphate. sn-Glycerol 3-phosphate + NAD+ <=> Glycerone phosphate + NADH + H+ (R00842, EC 1.1.1.94). Catalysed by glycerol-3-phosphate dehydrogenase (NAD(P)+): gpsA (LLO_0575).
  sn-Glycerol 3-phosphate <=> Glycerone phosphate. sn-Glycerol 3-phosphate + NADP+ <=> Glycerone phosphate + NADPH + H+ (R00844, EC 1.1.1.94). Catalysed by glycerol-3-phosphate dehydrogenase (NAD(P)+): gpsA.
  sn-Glycerol 3-phosphate <=> Glycerone phosphate. sn-Glycerol 3-phosphate + FAD <=> Glycerone phosphate + FADH2 (R00848, EC 1.1.5.3). Catalysed by glycerol-3-phosphate dehydrogenase: glpD (LLO_1499).
  sn-Glycerol 3-phosphate <=> 1-Acyl-sn-glycerol 3-phosphate. Acyl phosphate + sn-Glycerol 3-phosphate <=> 1-Acyl-sn-glycerol 3-phosphate + Orthophosphate (R12241, EC 2.3.1.275). Catalysed by acyl phosphate:glycerol-3-phosphate acyltransferase: LLO_2853.
  D-Ribulose 5-phosphate <=> D-Xylulose 5-phosphate (R01529, EC 5.1.3.1). Catalysed by ribulose-phosphate 3-epimerase: rpe (LLO_0610).
  2-Polyprenyl-6-methoxyphenol <=> 2-Polyprenyl-6-methoxy-1,4-benzoquinone. 2-Polyprenyl-6-methoxyphenol + Oxygen <=> 2-Polyprenyl-6-methoxy-1,4-benzoquinone + H2O (R08773, EC 1.14.13.-). Catalysed by 2-octaprenyl-6-methoxyphenol hydroxylase: ubiH.
  2-Polyprenyl-6-methoxy-1,4-benzoquinone <=> 2-Polyprenyl-3-methyl-6-methoxy-1,4-benzoquinone. 2-Polyprenyl-6-methoxy-1,4-benzoquinone + S-Adenosyl-L-methionine <=> 2-Polyprenyl-3-methyl-6-methoxy-1,4-benzoquinone + S-Adenosyl-L-homocysteine (R08774). Catalysed by demethylmenaquinone methyltransferase / 2-methoxy-6-polyprenyl-1,4-benzoquinol methylase: ubiE.
  2-Polyprenyl-3-methyl-6-methoxy-1,4-benzoquinone <=> 2-Polyprenyl-3-methyl-5-hydroxy-6-methoxy-1,4-benzoquinone. 2-Polyprenyl-3-methyl-6-methoxy-1,4-benzoquinone + Reduced acceptor + Oxygen <=> 2-Polyprenyl-3-methyl-5-hydroxy-6-methoxy-1,4-benzoquinone + Acceptor + H2O (R08775, EC 1.14.13.-). Catalysed by 3-demethoxyubiquinol 3-hydroxylase: LLO_0058.
  D-Fructose 6-phosphate <=> D-Fructose 1,6-bisphosphate. ATP + D-Fructose 6-phosphate <=> ADP + D-Fructose 1,6-bisphosphate (R00756, EC 2.7.1.11). Catalysed by ATP-dependent phosphofructokinase / diphosphate-dependent phosphofructokinase: pfp (LLO_1234).
  D-Fructose 1,6-bisphosphate <=> Glycerone phosphate + D-Glyceraldehyde 3-phosphate (R01068, EC 4.1.2.13). Catalysed by fructose-bisphosphate aldolase, class I: LLO_2717.
  D-Glyceraldehyde 3-phosphate <=> Glycerone phosphate (R01015, EC 5.3.1.1). Catalysed by triosephosphate isomerase (TIM): tpi (LLO_0275).
  D-Glyceraldehyde 3-phosphate <=> 3-Phospho-D-glyceroyl phosphate. D-Glyceraldehyde 3-phosphate + Orthophosphate + NAD+ <=> 3-Phospho-D-glyceroyl phosphate + NADH + H+ (R01061, EC 1.2.1.12). Catalysed by glyceraldehyde 3-phosphate dehydrogenase (phosphorylating): gap (LLO_3262).
  D-Glyceraldehyde 3-phosphate + D-Fructose 6-phosphate <=> D-Erythrose 4-phosphate + D-Xylulose 5-phosphate. D-Fructose 6-phosphate + D-Glyceraldehyde 3-phosphate <=> D-Erythrose 4-phosphate + D-Xylulose 5-phosphate (R01067, EC 2.2.1.1). Catalysed by transketolase: tkt (LLO_3261).
  D-Glyceraldehyde 3-phosphate + Sedoheptulose 7-phosphate <=> D-Xylulose 5-phosphate + D-Ribose 5-phosphate. Sedoheptulose 7-phosphate + D-Glyceraldehyde 3-phosphate <=> D-Ribose 5-phosphate + D-Xylulose 5-phosphate (R01641, EC 2.2.1.1). Catalysed by transketolase: tkt.
  D-Ribose 5-phosphate <=> 5-Phospho-alpha-D-ribose 1-diphosphate. ATP + D-Ribose 5-phosphate <=> AMP + 5-Phospho-alpha-D-ribose 1-diphosphate (R01049, EC 2.7.6.1). Catalysed by ribose-phosphate pyrophosphokinase: prs (LLO_0407), LLO_2199.
  D-Ribose 5-phosphate <=> D-Ribulose 5-phosphate (R01056, EC 5.3.1.6). Catalysed by ribose 5-phosphate isomerase A: rpiA (LLO_3323); ribose 5-phosphate isomerase B: LLO_1562.
  D-Fructose 6-phosphate <=> D-Fructose 1,6-bisphosphate. Diphosphate + D-Fructose 6-phosphate <=> Orthophosphate + D-Fructose 1,6-bisphosphate (R00764, EC 2.7.1.90). Catalysed by ATP-dependent phosphofructokinase / diphosphate-dependent phosphofructokinase: pfp.
  2-Oxoadipate <=> Glutaryl-CoA. 2-Oxoadipate + CoA + NAD+ <=> Glutaryl-CoA + CO2 + NADH + H+ (R01933, EC 1.2.1.-). Catalysed by dihydrolipoyl dehydrogenase: lpd; 2-oxoglutarate dehydrogenase E2 component (dihydrolipoamide succinyltransferase): sucB.
  Glutaryl-CoA <=> Crotonoyl-CoA. Glutaryl-CoA + Electron-transferring flavoprotein <=> Crotonoyl-CoA + Reduced electron-transferring flavoprotein + CO2 (R02488, EC 1.3.8.6). Catalysed by glutaryl-CoA dehydrogenase: gcdH (LLO_0637).
  Indole <=> L-Tryptophan. L-Serine + Indole <=> L-Tryptophan + H2O (R00674, EC 4.2.1.20). Catalysed by tryptophan synthase alpha chain: trpA; tryptophan synthase beta chain: trpB.
  L-Arginine <=> Agmatine. L-Arginine <=> Agmatine + CO2 (R00566, EC 4.1.1.19). Catalysed by arginine decarboxylase: speA (LLO_0013).
  Agmatine <=> N-Carbamoylputrescine. Agmatine + H2O <=> N-Carbamoylputrescine + Ammonia (R01416, EC 3.5.3.12). Catalysed by agmatine deiminase: LLO_0012.
  Isocitrate <=> Oxalosuccinate. Isocitrate + NADP+ <=> Oxalosuccinate + NADPH + H+ (R01899, EC 1.1.1.42). Catalysed by isocitrate dehydrogenase: icd (LLO_2043).
  Oxalosuccinate <=> 2-Oxoglutarate. Oxalosuccinate <=> 2-Oxoglutarate + CO2 (R00268, EC 1.1.1.42). Catalysed by isocitrate dehydrogenase: icd.
  (S)-Malate <=> Fumarate. (S)-Malate <=> Fumarate + H2O (R01082, EC 4.2.1.2). Catalysed by fumarate hydratase, class II: fumC (LLO_0080).
  D-Glucose 1-phosphate <=> alpha-D-Glucose 6-phosphate (R00959, EC 5.4.2.2). Catalysed by phosphomannomutase / phosphoglucomutase: algC.
  alpha-D-Glucose 6-phosphate <=> beta-D-Glucose 6-phosphate (R02739, EC 5.3.1.9). Catalysed by glucose-6-phosphate isomerase: pgi (LLO_0884).
  beta-D-Glucose 6-phosphate <=> D-Glucono-1,5-lactone 6-phosphate. beta-D-Glucose 6-phosphate + NADP+ <=> D-Glucono-1,5-lactone 6-phosphate + NADPH + H+ (R02736, EC 1.1.1.363, 1.1.1.49). Catalysed by glucose-6-phosphate 1-dehydrogenase: zwf (LLO_2807).
  D-Glucono-1,5-lactone 6-phosphate <=> 6-Phospho-D-gluconate. D-Glucono-1,5-lactone 6-phosphate + H2O <=> 6-Phospho-D-gluconate (R02035, EC 3.1.1.31). Catalysed by 6-phosphogluconolactonase: pgl (LLO_2806).
  beta-D-Glucose 6-phosphate <=> D-Glucono-1,5-lactone 6-phosphate. beta-D-Glucose 6-phosphate + NAD+ <=> D-Glucono-1,5-lactone 6-phosphate + NADH + H+ (R10907, EC 1.1.1.363). Catalysed by glucose-6-phosphate 1-dehydrogenase: zwf.
  alpha-D-Glucose 6-phosphate <=> beta-D-Fructose 6-phosphate (R02740, EC 5.3.1.9). Catalysed by glucose-6-phosphate isomerase: pgi.
  alpha-D-Glucose 6-phosphate <=> D-Fructose 6-phosphate (R13199, EC 5.3.1.9). Catalysed by glucose-6-phosphate isomerase: pgi.
  D-Glucose 1-phosphate <=> D-Glucose 6-phosphate (R08639, EC 5.4.2.2). Catalysed by phosphomannomutase / phosphoglucomutase: algC.
  D-Glucose 6-phosphate <=> D-Glucose. ATP + D-Glucose <=> ADP + D-Glucose 6-phosphate (R00299, EC 2.7.1.2). Catalysed by glucokinase: glk (LLO_2804).
  D-Glucose 6-phosphate <=> D-Fructose 6-phosphate (R00771, EC 5.3.1.9). Catalysed by glucose-6-phosphate isomerase: pgi.
  1D-myo-Inositol 3-phosphate <=> myo-Inositol. 1D-myo-Inositol 3-phosphate + H2O <=> myo-Inositol + Orthophosphate (R01187, EC 3.1.3.25). Catalysed by myo-inositol-1(or 4)-monophosphatase: suhB (LLO_2306).
  myo-Inositol <=> 2,4,6/3,5-Pentahydroxycyclohexanone. myo-Inositol + NAD+ <=> 2,4,6/3,5-Pentahydroxycyclohexanone + NADH + H+ (R01183, EC 1.1.1.18). Catalysed by myo-inositol 2-dehydrogenase / D-chiro-inositol 1-dehydrogenase: iolG (LLO_2235).
  alpha,alpha-Trehalose <=> D-Glucose. alpha,alpha-Trehalose + H2O <=> 2 D-Glucose (R00010, EC 3.2.1.28). Catalysed by alpha,alpha-trehalase: treF (LLO_3440).
  L-Homoserine <=> O-Succinyl-L-homoserine. Succinyl-CoA + L-Homoserine <=> CoA + O-Succinyl-L-homoserine (R01777, EC 2.3.1.46). Catalysed by homoserine O-acetyltransferase/O-succinyltransferase: LLO_3181.
  Succinate <=> Succinyl-CoA. ATP + Succinate + CoA <=> ADP + Orthophosphate + Succinyl-CoA (R00405, EC 6.2.1.5). Catalysed by succinyl-CoA synthetase alpha subunit: sucD (LLO_0400); succinyl-CoA synthetase beta subunit: sucC (LLO_0399).
  Succinate <=> Fumarate. Quinone + Succinate <=> Hydroquinone + Fumarate (R02164, EC 1.3.5.1). Catalysed by succinate dehydrogenase flavoprotein subunit: sdhA (LLO_0395), sdhA-2 (LLO_0664); succinate dehydrogenase iron-sulfur subunit: sdhB (LLO_0396), sdhB-2 (LLO_0661); succinate dehydrogenase cytochrome b subunit: sdhC (LLO_0393), sdhC-2 (LLO_0662); succinate dehydrogenase membrane anchor subunit: sdhD (LLO_0394), sdhD-2 (LLO_0663).
  Penicillin <=> Penicilloic acid. Penicillin + H2O <=> Penicilloic acid (R06363, EC 3.5.2.6). Catalysed by beta-lactamase class A: LLO_3101.
  Fe-coproporphyrin III <=> Coproporphyrin III. Fe-coproporphyrin III + 2 H+ <=> Coproporphyrin III + Fe2+ (R11329, EC 4.99.1.9). Catalysed by protoporphyrin/coproporphyrin ferrochelatase: hemH.
  Aminofructose 6-phosphate <=> Iminoerythrose 4-phosphate. Aminofructose 6-phosphate + D-Ribose 5-phosphate <=> Iminoerythrose 4-phosphate + Sedoheptulose 7-phosphate (R06590, EC 2.2.1.1). Catalysed by transketolase: tkt.
  AMP <=> ADP. ATP + AMP <=> 2 ADP (R00127, EC 2.7.4.3). Catalysed by adenylate kinase: adk (LLO_1497).
  IMP <=> 1-(5'-Phosphoribosyl)-5-formamido-4-imidazolecarboxamide. IMP + H2O <=> 1-(5'-Phosphoribosyl)-5-formamido-4-imidazolecarboxamide (R01127, EC 3.5.4.10). Catalysed by phosphoribosylaminoimidazolecarboxamide formyltransferase / IMP cyclohydrolase: purH (LLO_2727).
  IMP <=> Xanthosine 5'-phosphate. IMP + NAD+ + H2O <=> Xanthosine 5'-phosphate + NADH + H+ (R01130, EC 1.1.1.205). Catalysed by IMP dehydrogenase: LLO_0205, guaB (LLO_2252).
  Xanthosine 5'-phosphate <=> Xanthine. Xanthosine 5'-phosphate + Diphosphate <=> Xanthine + 5-Phospho-alpha-D-ribose 1-diphosphate (R02142, EC 2.4.2.8). Catalysed by hypoxanthine phosphoribosyltransferase: LLO_1593.
  Xanthosine 5'-phosphate <=> Xanthosine. Xanthosine 5'-phosphate + H2O <=> Xanthosine + Orthophosphate (R02719, EC 3.1.3.5). Catalysed by 5'/3'-nucleotidase: surE (LLO_1149).
  Xanthosine <=> Xanthine. Xanthosine + Orthophosphate <=> Xanthine + alpha-D-Ribose 1-phosphate (R02297, EC 2.4.2.1). Catalysed by purine-nucleoside phosphorylase: xapA (LLO_1785).
  L-Asparagine <=> L-Aspartate. ATP + L-Aspartate + Ammonia <=> AMP + Diphosphate + L-Asparagine (R00483, EC 6.3.1.1). Catalysed by aspartate--ammonia ligase: asnA (LLO_0686).
  L-Asparagine <=> L-Aspartate. L-Asparagine + H2O <=> L-Aspartate + Ammonia (R00485, EC 3.5.1.1). Catalysed by L-asparaginase: asg (LLO_0188); L-asparaginase / beta-aspartyl-peptidase: iaaA (LLO_2535).
  L-Asparagine <=> L-Aspartate. ATP + L-Aspartate + L-Glutamine + H2O <=> AMP + Diphosphate + L-Asparagine + L-Glutamate (R00578, EC 6.3.5.4). Catalysed by asparagine synthase (glutamine-hydrolysing): LLO_1878, LLO_3211.
  N-Acetylornithine <=> L-Ornithine. N-Acetylornithine + H2O <=> Acetate + L-Ornithine (R00669, EC 3.5.1.16). Catalysed by acetylornithine deacetylase: LLO_2402.
  Ethanol <=> Acetaldehyde. Ethanol + NADP+ <=> Acetaldehyde + NADPH + H+ (R00746, EC 1.1.1.2). Catalysed by alcohol dehydrogenase (NADP+): yahK (LLO_0585).
  Ethanol <=> Acetaldehyde. Ethanol + NAD+ <=> Acetaldehyde + NADH + H+ (R00754, EC 1.1.1.1). Catalysed by S-(hydroxymethyl)glutathione dehydrogenase / alcohol dehydrogenase: frmA (LLO_2480); alcohol dehydrogenase, propanol-preferring: LLO_1570.
  5-Phosphoribosylamine <=> 5-Phospho-alpha-D-ribose 1-diphosphate. 5-Phosphoribosylamine + Diphosphate + L-Glutamate <=> L-Glutamine + 5-Phospho-alpha-D-ribose 1-diphosphate + H2O (R01072, EC 2.4.2.14). Catalysed by amidophosphoribosyltransferase: purF (LLO_3278).
  L-Leucine <=> 4-Methyl-2-oxopentanoate. L-Leucine + H2O + NAD+ <=> 4-Methyl-2-oxopentanoate + Ammonia + NADH + H+ (R01088, EC 1.4.1.9). Catalysed by leucine dehydrogenase: LLO_0604.
  beta-D-Glucose <=> beta-D-Glucose 6-phosphate. ATP + beta-D-Glucose <=> ADP + beta-D-Glucose 6-phosphate (R01600, EC 2.7.1.2). Catalysed by glucokinase: glk.
  alpha-D-Glucose <=> alpha-D-Glucose 6-phosphate. ATP + alpha-D-Glucose <=> ADP + alpha-D-Glucose 6-phosphate (R01786, EC 2.7.1.2). Catalysed by glucokinase: glk.
  (S)-3-Hydroxybutanoyl-CoA <=> Acetoacetyl-CoA. (S)-3-Hydroxybutanoyl-CoA + NAD+ <=> Acetoacetyl-CoA + NADH + H+ (R01975, EC 1.1.1.35). Catalysed by 3-hydroxyacyl-CoA dehydrogenase / enoyl-CoA hydratase / 3-hydroxybutyryl-CoA epimerase: yfcX (LLO_1816).
  N-Acetylornithine <=> N-Acetyl-L-glutamate 5-semialdehyde. N-Acetylornithine + 2-Oxoglutarate <=> N-Acetyl-L-glutamate 5-semialdehyde + L-Glutamate (R02283, EC 2.6.1.11). Catalysed by acetylornithine/N-succinyldiaminopimelate aminotransferase: argD (LLO_0059).
  (S)-3-Hydroxybutanoyl-CoA <=> Crotonoyl-CoA. (S)-3-Hydroxybutanoyl-CoA <=> Crotonoyl-CoA + H2O (R03026, EC 4.2.1.150, 4.2.1.17). Catalysed by short-chain-enoyl-CoA hydratase: paaF (LLO_0892); 3-hydroxyacyl-CoA dehydrogenase / enoyl-CoA hydratase / 3-hydroxybutyryl-CoA epimerase: yfcX.
  Links (S)-2-Methylbutanoyl-CoA and CoA. (S)-2-Methylbutanoyl-CoA + Enzyme N6-(dihydrolipoyl)lysine <=> CoA + [Dihydrolipoyllysine-residue (2-methylpropanoyl)transferase] S-(2-methylbutanoyl)dihydrolipoyllysine (R03174, EC 2.3.1.168). Catalysed by 2-oxoisovalerate dehydrogenase E2 component (dihydrolipoyl transacylase): odp (LLO_1517).
  5-Phosphoribosylamine <=> 5'-Phosphoribosylglycinamide. ATP + 5-Phosphoribosylamine + Glycine <=> ADP + Orthophosphate + 5'-Phosphoribosylglycinamide (R04144, EC 6.3.4.13). Catalysed by phosphoribosylamine---glycine ligase: purD (LLO_3279).
  5'-Phosphoribosylglycinamide <=> 5'-Phosphoribosyl-N-formylglycinamide. 10-Formyltetrahydrofolate + 5'-Phosphoribosylglycinamide <=> Tetrahydrofolate + 5'-Phosphoribosyl-N-formylglycinamide (R04325, EC 2.1.2.2). Catalysed by phosphoribosylglycinamide formyltransferase 1: purN (LLO_3280).
  5'-Phosphoribosyl-N-formylglycinamide <=> 2-(Formamido)-N1-(5'-phosphoribosyl)acetamidine. ATP + 5'-Phosphoribosyl-N-formylglycinamide + L-Glutamine + H2O <=> ADP + Orthophosphate + 2-(Formamido)-N1-(5'-phosphoribosyl)acetamidine + L-Glutamate (R04463, EC 6.3.5.3). Catalysed by phosphoribosylformylglycinamidine synthase subunit PurQ / glutaminase: purQ; phosphoribosylformylglycinamidine synthase subunit PurL: purL (LLO_3274).
  2-(Formamido)-N1-(5'-phosphoribosyl)acetamidine <=> Aminoimidazole ribotide. ATP + 2-(Formamido)-N1-(5'-phosphoribosyl)acetamidine <=> ADP + Orthophosphate + Aminoimidazole ribotide (R04208, EC 6.3.3.1). Catalysed by phosphoribosylformylglycinamidine cyclo-ligase: purM (LLO_3275).
  5-Carboxyamino-1-(5-phospho-D-ribosyl)imidazole <=> 1-(5-Phospho-D-ribosyl)-5-amino-4-imidazolecarboxylate (R07405, EC 5.4.99.18). Catalysed by 5-(carboxyamino)imidazole ribonucleotide mutase: purE (LLO_3281).
  1-(5-Phospho-D-ribosyl)-5-amino-4-imidazolecarboxylate <=> 1-(5'-Phosphoribosyl)-5-amino-4-(N-succinocarboxamide)-imidazole. ATP + 1-(5-Phospho-D-ribosyl)-5-amino-4-imidazolecarboxylate + L-Aspartate <=> ADP + Orthophosphate + 1-(5'-Phosphoribosyl)-5-amino-4-(N-succinocarboxamide)-imidazole (R04591, EC 6.3.2.6). Catalysed by phosphoribosylaminoimidazole-succinocarboxamide synthase: purC (LLO_3277).
  1-(5'-Phosphoribosyl)-5-amino-4-(N-succinocarboxamide)-imidazole <=> 1-(5'-Phosphoribosyl)-5-amino-4-imidazolecarboxamide. 1-(5'-Phosphoribosyl)-5-amino-4-(N-succinocarboxamide)-imidazole <=> Fumarate + 1-(5'-Phosphoribosyl)-5-amino-4-imidazolecarboxamide (R04559, EC 4.3.2.2). Catalysed by adenylosuccinate lyase: purB (LLO_2055).
  1-(5'-Phosphoribosyl)-5-amino-4-imidazolecarboxamide <=> 1-(5'-Phosphoribosyl)-5-formamido-4-imidazolecarboxamide. 10-Formyltetrahydrofolate + 1-(5'-Phosphoribosyl)-5-amino-4-imidazolecarboxamide <=> Tetrahydrofolate + 1-(5'-Phosphoribosyl)-5-formamido-4-imidazolecarboxamide (R04560, EC 2.1.2.3). Catalysed by phosphoribosylaminoimidazolecarboxamide formyltransferase / IMP cyclohydrolase: purH.
  (2S,3S)-3-Hydroxy-2-methylbutanoyl-CoA <=> 2-Methylacetoacetyl-CoA. (2S,3S)-3-Hydroxy-2-methylbutanoyl-CoA + NAD+ <=> 2-Methylacetoacetyl-CoA + NADH + H+ (R04203, EC 1.1.1.35). Catalysed by 3-hydroxyacyl-CoA dehydrogenase / enoyl-CoA hydratase / 3-hydroxybutyryl-CoA epimerase: yfcX.
  (2S,3S)-3-Hydroxy-2-methylbutanoyl-CoA <=> 2-Methylbut-2-enoyl-CoA. (2S,3S)-3-Hydroxy-2-methylbutanoyl-CoA <=> 2-Methylbut-2-enoyl-CoA + H2O (R04204, EC 4.2.1.17). Catalysed by 3-hydroxyacyl-CoA dehydrogenase / enoyl-CoA hydratase / 3-hydroxybutyryl-CoA epimerase: yfcX.
  2-Octaprenyl-6-methoxy-1,4-benzoquinone <=> 2-Octaprenyl-3-methyl-6-methoxy-1,4-benzoquinone. 2-Octaprenyl-6-methoxy-1,4-benzoquinone + S-Adenosyl-L-methionine <=> 2-Octaprenyl-3-methyl-6-methoxy-1,4-benzoquinone + S-Adenosyl-L-homocysteine (R04990). Catalysed by demethylmenaquinone methyltransferase / 2-methoxy-6-polyprenyl-1,4-benzoquinol methylase: ubiE.
  2-Octaprenyl-3-methyl-5-hydroxy-6-methoxy-1,4-benzoquinone <=> Ubiquinone-8. 2-Octaprenyl-3-methyl-5-hydroxy-6-methoxy-1,4-benzoquinone + S-Adenosyl-L-methionine <=> Ubiquinone-8 + S-Adenosyl-L-homocysteine (R05614, EC 2.1.1.64). Catalysed by 2-polyprenyl-6-hydroxyphenyl methylase / 3-demethylubiquinone-9 3-methyltransferase: ubiG.
  UDP-glucose <=> D-Glucose 1-phosphate. UTP + D-Glucose 1-phosphate <=> Diphosphate + UDP-glucose (R00289, EC 2.7.7.9). Catalysed by UTP--glucose-1-phosphate uridylyltransferase: galU (LLO_0885), galU (LLO_3171).
  (S)-3-Methyl-2-oxopentanoic acid + Enzyme N6-(lipoyl)lysine <=> [Dihydrolipoyllysine-residue (2-methylpropanoyl)transferase] S-(2-methylbutanoyl)dihydrolipoyllysine + CO2 (R04225, EC 1.2.4.4). Catalysed by 2-oxoisovalerate dehydrogenase E1 component subunit alpha: odpA (LLO_1519); 2-oxoisovalerate dehydrogenase E1 component subunit beta: LLO_1518; 2-oxoisovalerate dehydrogenase E1 component: LLO_0636.
  Enzyme N6-(dihydrolipoyl)lysine + NAD+ <=> Enzyme N6-(lipoyl)lysine + NADH + H+ (R07618, EC 1.8.1.4). Catalysed by dihydrolipoyl dehydrogenase: lpd.

[Other genes on the map]
  hss (LLO_3342): homospermidine synthase [K00808; EC 2.5.1.44]
  plsX (LLO_1480): Fatty acid/phospholipid synthesis protein [K03621; EC 2.3.1.274]
  LLO_0014: putative carbon-nitrogen hydrolase family protein [K12251; EC 3.5.1.53]
  LLO_2213: putative pyoverdine biosynthesis protein PvcB [K22874; EC 1.14.20.9, 1.14.20.10]
  LLO_2212: putative pyoverdine biosynthesis protein PvcA [K22952; EC 4.1.99.24]
  LLO_2224: putative pyoverdine biosynthesis protein [K22952; EC 4.1.99.24]

Name of this pathway: Biosynthesis of secondary metabolites - Legionella longbeachae
KEGG pathway llo01110

[Modules complete in this genome]
  Shikimate pathway, phosphoenolpyruvate + erythrose-4P => chorismate (M00022)
  Tryptophan biosynthesis, chorismate => tryptophan (M00023)
  C10-C20 isoprenoid biosynthesis, bacteria (M00364)
  Histidine biosynthesis, PRPP => histidine (M00026)
  Heme biosynthesis, plants and bacteria, glutamate => heme (M00121)

[Related pathways]
  Glycolysis / Gluconeogenesis; Citrate cycle (TCA cycle); Pentose phosphate pathway; Ascorbate and aldarate metabolism; Steroid biosynthesis; Ubiquinone and other terpenoid-quinone biosynthesis; Arginine biosynthesis; Purine metabolism; Alanine, aspartate and glutamate metabolism; Glycine, serine and threonine metabolism; Monobactam biosynthesis; Cysteine and methionine metabolism; Valine, leucine and isoleucine degradation; Valine, leucine and isoleucine biosynthesis; Lysine biosynthesis; Carbapenem biosynthesis; Histidine metabolism; Tryptophan metabolism; Phenylalanine, tyrosine and tryptophan biosynthesis; Novobiocin biosynthesis; Cyanoamino acid metabolism; Starch and sucrose metabolism; Streptomycin biosynthesis; Glycerophospholipid metabolism; alpha-Linolenic acid metabolism; Glyoxylate and dicarboxylate metabolism; Butanoate metabolism; Riboflavin metabolism; Pantothenate and CoA biosynthesis; Porphyrin metabolism; Terpenoid backbone biosynthesis; Biosynthesis of various other secondary metabolites; Biosynthesis of various antibiotics; Biosynthesis of various plant secondary metabolites
